Citrate cycle (TCA cycle) in Limosilactobacillus fermentum
Subsystem of Lactobacillus fermentum strain 103 (Tjmoutinho/Lactobacillus), a genome-scale metabolic model of Limosilactobacillus fermentum. It holds 3 reactions and 2 genes.
The model file names no subsystems; reactions are grouped by the subsystem or pathway that their identifiers have in BiGG, VMH, KEGG or MetaCyc, so a group may be only a fragment of its pathway.

- L-Malate ⇌ H2O + Fumarate in the cytosol. (S)-malate hydro-lyase (fumarate-forming) (EC 4.2.1.2), encoded by 1613_._167_._peg_._1191.
- NADP + Isocitrate ⇌ NADPH + H+ + Oxalosuccinate in the cytosol. Isocitrate:NADP+ oxidoreductase (decarboxylating) (EC 1.1.1.42), encoded by 1613_._167_._peg_._2019.
- H+ + Oxalosuccinate → CO2 + 2-Oxoglutarate in the cytosol. oxalosuccinate carboxy-lyase (2-oxoglutarate-forming) (EC 1.1.1.42, 4.1.1.-), encoded by 1613_._167_._peg_._2019.